A KEGG organism pathway
Organism: Chlamydia trachomatis L2b/795 (Prokaryotes > Bacteria > Chlamydiota > Chlamydia)
Projected from a reference pathway through KEGG orthologs, so not all of it need apply to this organism.

Reaction sequence 1 (genes listed for only part of it)
1. D-Ribulose 5-phosphate <=> D-Arabinose 5-phosphate. D-Arabinose 5-phosphate <=> D-Ribulose 5-phosphate (R01530, EC 5.3.1.13). Catalysed by arabinose-5-phosphate isomerase: L2B795_00414.
2. D-Arabinose 5-phosphate => 3-Deoxy-D-manno-octulosonate 8-phosphate. 3-Deoxy-D-manno-octulosonate 8-phosphate + Orthophosphate <=> Phosphoenolpyruvate + D-Arabinose 5-phosphate + H2O (R03254, EC 2.5.1.55). Catalysed by 2-dehydro-3-deoxyphosphooctonate aldolase (KDO 8-P synthase): L2B795_00689.
3. 3-Deoxy-D-manno-octulosonate 8-phosphate => 3-Deoxy-D-manno-octulosonate. Reaction R03350. No gene is listed for this step.
4. 3-Deoxy-D-manno-octulosonate => CMP-3-deoxy-D-manno-octulosonate. CTP + 3-Deoxy-D-manno-octulosonate <=> Diphosphate + CMP-3-deoxy-D-manno-octulosonate (R03351, EC 2.7.7.38). Catalysed by 3-deoxy-manno-octulosonate cytidylyltransferase (CMP-KDO synthetase): L2B795_00184.

Further reactions
  N-Acetyl-alpha-D-glucosamine 1-phosphate => UDP-N-acetyl-alpha-D-glucosamine. UTP + N-Acetyl-alpha-D-glucosamine 1-phosphate <=> Diphosphate + UDP-N-acetyl-alpha-D-glucosamine (R00416, EC 2.7.7.23). Catalysed by UDP-N-acetylglucosamine/UDP-N-acetylgalactosamine diphosphorylase: L2B795_00755.

This pathway is O-Antigen nucleotide sugar biosynthesis - Chlamydia trachomatis L2b/795.
KEGG pathway ctlb00541
Class: Metabolism > Glycan biosynthesis and metabolism
